mycolyl-arabinogalactan-peptidoglycan complex biosynthesis in an organism or community that the file does not name
Subsystem of SRR22360846_bin.1 (ParkinsonLab/Chicken_microbiome), a genome-scale metabolic model of an organism or community that the file does not name. It holds 3 reactions and 1 gene.

1. UDPglucose 4-epimerase (rxn00214_c0), EC 5.1.3.2
   UDP-glucose ⇌ UDP-galactose  (cytosol)
   Genes: k141_56562_22162_23127

2. UDP-N-acetyl-D-glucosamine 4-epimerase (rxn00295_c0), EC 5.1.3.2
   UDP-N-acetylglucosamine ⇌ UDP-N-acetyl-D-galactosamine  (cytosol)
   Genes: k141_56562_22162_23127

3. dTDPglucose 4-epimerase (rxn02138_c0), EC 5.1.3.2
   dTDPglucose ⇌ dTDP-galactose  (cytosol)
   Genes: k141_56562_22162_23127